# Biosynthesis of amino acids - Caballeronia sp. NK8
KEGG pathway cabk01230
Organism: Caballeronia sp. NK8 (Prokaryotes > Bacteria > Betaproteobacteria > Caballeronia)
The steps and any description are KEGG's general ones. This genome's genes are matched to them by orthology.
Class: Pathway map

This map presents a modular architecture of the biosynthesis pathways of twenty amino acids, which may be viewed as consisting of the core part and its extensions. The core part is the KEGG module for conversion of three-carbon compounds from glyceraldehyde-3P to pyruvate, together with the pathways around serine and glycine. This KEGG module is the most conserved one in the KEGG MODULE database and is found in almost all the completely sequenced genomes. The extensions are the pathways containing the reaction modules RM001, RM033, RM032, and RM002 for biosynthesis of branched-chain amino acids (left) and basic amino acids (bottom), and the pathways for biosynthesis of histidine and aromatic amino acids (top right). It is interesting to note that the so-called essential amino acids that cannot be synthesized in human and other organisms generally appear in these extensions. Furthermore, the bottom extension of basic amino acids appears to be most divergent containing multiple pathways for lysine biosynthesis and multiple gene sets for arginine biosynthesis.

[Valine/isoleucine biosynthesis, pyruvate => valine / 2-oxobutanoate => isoleucine (module M00019, complete in this genome)]
(1) Pyruvate => (S)-2-Acetolactate. (S)-2-Acetolactate + CO2 <=> 2 Pyruvate (R00226, EC 2.2.1.6). Catalysed by acetolactate synthase I/II/III large subunit: NK8_18500, NK8_27560, NK8_43410, NK8_45260, NK8_45340, ilvB (NK8_65450), NK8_72770, NK8_77010, NK8_82040, NK8_82190; acetolactate synthase I/III small subunit: ilvN (NK8_18490).
(2) (S)-2-Acetolactate <=> 3-Hydroxy-3-methyl-2-oxobutanoic acid (R05071, EC 1.1.1.86). Catalysed by ketol-acid reductoisomerase: ilvC (NK8_18480).
(3) 3-Hydroxy-3-methyl-2-oxobutanoic acid => (R)-2,3-Dihydroxy-3-methylbutanoate. (R)-2,3-Dihydroxy-3-methylbutanoate + NADP+ <=> 3-Hydroxy-3-methyl-2-oxobutanoic acid + NADPH + H+ (R04440, EC 1.1.1.86). Catalysed by ketol-acid reductoisomerase: ilvC.
* Alternative to steps 2-3: (S)-2-Acetolactate => (R)-2,3-Dihydroxy-3-methylbutanoate. (R)-2,3-Dihydroxy-3-methylbutanoate + NADP+ <=> (S)-2-Acetolactate + NADPH + H+ (R04439, EC 1.1.1.86). Catalysed by ketol-acid reductoisomerase: ilvC.
(4) (R)-2,3-Dihydroxy-3-methylbutanoate => 3-Methyl-2-oxobutanoic acid. (R)-2,3-Dihydroxy-3-methylbutanoate <=> 3-Methyl-2-oxobutanoic acid + H2O (R04441, EC 4.2.1.9). Catalysed by dihydroxy-acid dehydratase: ilvD (NK8_06570), ilvD (NK8_77420).
(5) 3-Methyl-2-oxobutanoic acid <=> L-Valine. L-Valine + 2-Oxoglutarate <=> 3-Methyl-2-oxobutanoic acid + L-Glutamate (R01214, EC 2.6.1.42). Catalysed by branched-chain amino acid aminotransferase: NK8_05290, NK8_57330.
(6) New starting compound: 2-Oxobutanoate => (S)-2-Aceto-2-hydroxybutanoate. Pyruvate + 2-Oxobutanoate <=> (S)-2-Aceto-2-hydroxybutanoate + CO2 (R08648, EC 2.2.1.6). Catalysed by acetolactate synthase I/II/III large subunit: NK8_18500, NK8_27560, NK8_43410, NK8_45260, NK8_45340, ilvB, NK8_72770, NK8_77010, NK8_82040, NK8_82190; acetolactate synthase I/III small subunit: ilvN.
(7) (S)-2-Aceto-2-hydroxybutanoate <=> (R)-3-Hydroxy-3-methyl-2-oxopentanoate (R05069, EC 1.1.1.86). Catalysed by ketol-acid reductoisomerase: ilvC.
(8) (R)-3-Hydroxy-3-methyl-2-oxopentanoate => (R)-2,3-Dihydroxy-3-methylpentanoate. (R)-2,3-Dihydroxy-3-methylpentanoate + NADP+ <=> (R)-3-Hydroxy-3-methyl-2-oxopentanoate + NADPH + H+ (R05068, EC 1.1.1.86). Catalysed by ketol-acid reductoisomerase: ilvC.
(9) (R)-2,3-Dihydroxy-3-methylpentanoate => (S)-3-Methyl-2-oxopentanoic acid. (R)-2,3-Dihydroxy-3-methylpentanoate <=> (S)-3-Methyl-2-oxopentanoic acid + H2O (R05070, EC 4.2.1.9). Catalysed by dihydroxy-acid dehydratase: ilvD.
(10) (S)-3-Methyl-2-oxopentanoic acid <=> L-Isoleucine. L-Isoleucine + 2-Oxoglutarate <=> (S)-3-Methyl-2-oxopentanoic acid + L-Glutamate (R02199, EC 2.6.1.42). Catalysed by branched-chain amino acid aminotransferase: NK8_05290, NK8_57330.

[Lysine biosynthesis, succinyl-DAP pathway, aspartate => lysine (module M00016, complete in this genome)]
(1) L-Aspartate => 4-Phospho-L-aspartate. ATP + L-Aspartate <=> ADP + 4-Phospho-L-aspartate (R00480, EC 2.7.2.4). Catalysed by aspartate kinase: NK8_18000.
(2) 4-Phospho-L-aspartate => L-Aspartate 4-semialdehyde. L-Aspartate 4-semialdehyde + Orthophosphate + NADP+ <=> 4-Phospho-L-aspartate + NADPH + H+ (R02291, EC 1.2.1.11). Catalysed by aspartate-semialdehyde dehydrogenase: asd (NK8_30540).
(3) L-Aspartate 4-semialdehyde => (2S,4S)-4-Hydroxy-2,3,4,5-tetrahydrodipicolinate. L-Aspartate 4-semialdehyde + Pyruvate <=> (2S,4S)-4-Hydroxy-2,3,4,5-tetrahydrodipicolinate + H2O (R10147, EC 4.3.3.7). Catalysed by 4-hydroxy-tetrahydrodipicolinate synthase: NK8_18210, NK8_58900, NK8_80930.
(4) (2S,4S)-4-Hydroxy-2,3,4,5-tetrahydrodipicolinate => 2,3,4,5-Tetrahydrodipicolinate. 2,3,4,5-Tetrahydrodipicolinate + NAD+ + H2O <=> (2S,4S)-4-Hydroxy-2,3,4,5-tetrahydrodipicolinate + NADH + H+ (R04198, EC 1.17.1.8). Catalysed by 4-hydroxy-tetrahydrodipicolinate reductase: dapB (NK8_23280). Alternatively: 2,3,4,5-Tetrahydrodipicolinate + NADP+ + H2O <=> (2S,4S)-4-Hydroxy-2,3,4,5-tetrahydrodipicolinate + NADPH + H+ (R04199, EC 1.17.1.8). Catalysed by 4-hydroxy-tetrahydrodipicolinate reductase: dapB.
(5) 2,3,4,5-Tetrahydrodipicolinate => N-Succinyl-2-L-amino-6-oxoheptanedioate. Succinyl-CoA + 2,3,4,5-Tetrahydrodipicolinate + H2O <=> CoA + N-Succinyl-2-L-amino-6-oxoheptanedioate (R04365, EC 2.3.1.117). Catalysed by 2,3,4,5-tetrahydropyridine-2,6-dicarboxylate N-succinyltransferase: dapD (NK8_11320).
(6) N-Succinyl-2-L-amino-6-oxoheptanedioate => N-Succinyl-LL-2,6-diaminoheptanedioate. N-Succinyl-LL-2,6-diaminoheptanedioate + 2-Oxoglutarate <=> N-Succinyl-2-L-amino-6-oxoheptanedioate + L-Glutamate (R04475, EC 2.6.1.17). Catalysed by acetylornithine/N-succinyldiaminopimelate aminotransferase: NK8_06320; N-succinyldiaminopimelate aminotransferase: NK8_11330.
(7) N-Succinyl-LL-2,6-diaminoheptanedioate => LL-2,6-Diaminoheptanedioate. N-Succinyl-LL-2,6-diaminoheptanedioate + H2O <=> Succinate + LL-2,6-Diaminoheptanedioate (R02734, EC 3.5.1.18). Catalysed by succinyl-diaminopimelate desuccinylase: dapE (NK8_11300), NK8_66730.
(8) LL-2,6-Diaminoheptanedioate <=> meso-2,6-Diaminoheptanedioate (R02735, EC 5.1.1.7). Catalysed by diaminopimelate epimerase: dapF (NK8_28360).
(9) meso-2,6-Diaminoheptanedioate => L-Lysine. meso-2,6-Diaminoheptanedioate <=> L-Lysine + CO2 (R00451, EC 4.1.1.20). Catalysed by diaminopimelate decarboxylase: lysA (NK8_25440).

[Histidine biosynthesis, PRPP => histidine (module M00026, complete in this genome)]
(1) 5-Phospho-alpha-D-ribose 1-diphosphate => 1-(5-Phospho-D-ribosyl)-ATP. 1-(5-Phospho-D-ribosyl)-ATP + Diphosphate <=> ATP + 5-Phospho-alpha-D-ribose 1-diphosphate (R01071, EC 2.4.2.17). Catalysed by ATP phosphoribosyltransferase: NK8_25070; ATP phosphoribosyltransferase regulatory subunit: NK8_15990.
(2) 1-(5-Phospho-D-ribosyl)-ATP => Phosphoribosyl-AMP. 1-(5-Phospho-D-ribosyl)-ATP + H2O <=> Phosphoribosyl-AMP + Diphosphate (R04035, EC 3.6.1.31). Catalysed by phosphoribosyl-ATP pyrophosphohydrolase: NK8_24980.
(3) Phosphoribosyl-AMP => 5-(5-Phospho-D-ribosylaminoformimino)-1-(5-phosphoribosyl)-imidazole-4-carboxamide. Phosphoribosyl-AMP + H2O <=> 5-(5-Phospho-D-ribosylaminoformimino)-1-(5-phosphoribosyl)-imidazole-4-carboxamide (R04037, EC 3.5.4.19). Catalysed by phosphoribosyl-AMP cyclohydrolase: hisI (NK8_24990).
(4) 5-(5-Phospho-D-ribosylaminoformimino)-1-(5-phosphoribosyl)-imidazole-4-carboxamide <=> N-(5'-Phospho-D-1'-ribulosylformimino)-5-amino-1-(5''-phospho-D-ribosyl)-4-imidazolecarboxamide (R04640, EC 5.3.1.16). Catalysed by phosphoribosylformimino-5-aminoimidazole carboxamide ribotide isomerase: hisA (NK8_25010), NK8_41580.
(5) N-(5'-Phospho-D-1'-ribulosylformimino)-5-amino-1-(5''-phospho-D-ribosyl)-4-imidazolecarboxamide => D-erythro-1-(Imidazol-4-yl)glycerol 3-phosphate. N-(5'-Phospho-D-1'-ribulosylformimino)-5-amino-1-(5''-phospho-D-ribosyl)-4-imidazolecarboxamide + L-Glutamine <=> D-erythro-1-(Imidazol-4-yl)glycerol 3-phosphate + 1-(5'-Phosphoribosyl)-5-amino-4-imidazolecarboxamide + L-Glutamate (R04558, EC 4.3.2.10). Catalysed by imidazole glycerol-phosphate synthase subunit HisF: hisF (NK8_25000); imidazole glycerol-phosphate synthase subunit HisH: hisH (NK8_25020).
(6) D-erythro-1-(Imidazol-4-yl)glycerol 3-phosphate => 3-(Imidazol-4-yl)-2-oxopropyl phosphate. D-erythro-1-(Imidazol-4-yl)glycerol 3-phosphate <=> 3-(Imidazol-4-yl)-2-oxopropyl phosphate + H2O (R03457, EC 4.2.1.19). Catalysed by imidazoleglycerol-phosphate dehydratase: hisB (NK8_25040).
(7) 3-(Imidazol-4-yl)-2-oxopropyl phosphate => L-Histidinol phosphate. L-Histidinol phosphate + 2-Oxoglutarate <=> 3-(Imidazol-4-yl)-2-oxopropyl phosphate + L-Glutamate (R03243, EC 2.6.1.9). Catalysed by histidinol-phosphate aminotransferase: NK8_02320, NK8_25050.
(8) L-Histidinol phosphate => L-Histidinol. L-Histidinol phosphate + H2O <=> L-Histidinol + Orthophosphate (R03013, EC 3.1.3.15). Catalysed by histidinol-phosphatase: NK8_04190.
(9) L-Histidinol => L-Histidinal. L-Histidinol + NAD+ <=> L-Histidinal + NADH + H+ (R03012, EC 1.1.1.23). Catalysed by histidinol dehydrogenase: hisD (NK8_25060).
(10) L-Histidinal => L-Histidine. L-Histidinal + H2O + NAD+ <=> L-Histidine + NADH + H+ (R01163, EC 1.1.1.23). Catalysed by histidinol dehydrogenase: hisD.

[Shikimate pathway, phosphoenolpyruvate + erythrose-4P => chorismate (module M00022, complete in this genome)]
(1) Phosphoenolpyruvate + D-Erythrose 4-phosphate => 2-Dehydro-3-deoxy-D-arabino-heptonate 7-phosphate. Phosphoenolpyruvate + D-Erythrose 4-phosphate + H2O <=> 2-Dehydro-3-deoxy-D-arabino-heptonate 7-phosphate + Orthophosphate (R01826, EC 2.5.1.54). Catalysed by 3-deoxy-7-phosphoheptulonate synthase: aroG (NK8_03670), NK8_61390.
(2) 2-Dehydro-3-deoxy-D-arabino-heptonate 7-phosphate => 3-Dehydroquinate. 2-Dehydro-3-deoxy-D-arabino-heptonate 7-phosphate <=> 3-Dehydroquinate + Orthophosphate (R03083, EC 4.2.3.4). Catalysed by 3-dehydroquinate synthase: aroB (NK8_25350).
(3) 3-Dehydroquinate => 3-Dehydroshikimate. 3-Dehydroquinate <=> 3-Dehydroshikimate + H2O (R03084, EC 4.2.1.10). Catalysed by 3-dehydroquinate dehydratase II: NK8_47520, aroQ (NK8_48960), aroQ (NK8_52520).
(4) 3-Dehydroshikimate => Shikimate. Shikimate + NADP+ <=> 3-Dehydroshikimate + NADPH + H+ (R02413, EC 1.1.1.25). Catalysed by shikimate dehydrogenase: aroE (NK8_23590), aroE (NK8_48950).
(5) Shikimate => Shikimate 3-phosphate. ATP + Shikimate <=> ADP + Shikimate 3-phosphate (R02412, EC 2.7.1.71). Catalysed by shikimate kinase: NK8_25360.
(6) Shikimate 3-phosphate => 5-O-(1-Carboxyvinyl)-3-phosphoshikimate. Phosphoenolpyruvate + Shikimate 3-phosphate <=> Orthophosphate + 5-O-(1-Carboxyvinyl)-3-phosphoshikimate (R03460, EC 2.5.1.19). Catalysed by 3-phosphoshikimate 1-carboxyvinyltransferase: aroA (NK8_20820).
(7) 5-O-(1-Carboxyvinyl)-3-phosphoshikimate => Chorismate. 5-O-(1-Carboxyvinyl)-3-phosphoshikimate <=> Chorismate + Orthophosphate (R01714, EC 4.2.3.5). Catalysed by chorismate synthase: aroC (NK8_10680).

[Tryptophan biosynthesis, chorismate => tryptophan (module M00023, complete in this genome)]
(1) Chorismate => Anthranilate. Chorismate + Ammonia <=> Anthranilate + Pyruvate + H2O (R00985, EC 4.1.3.27). Catalysed by anthranilate synthase component I: NK8_24420; anthranilate synthase component II: NK8_24430. Alternatively: Chorismate + L-Glutamine <=> Anthranilate + Pyruvate + L-Glutamate (R00986, EC 4.1.3.27). Catalysed by anthranilate synthase component I: NK8_24420; anthranilate synthase component II: NK8_24430.
(2) Anthranilate => N-(5-Phospho-D-ribosyl)anthranilate. N-(5-Phospho-D-ribosyl)anthranilate + Diphosphate <=> Anthranilate + 5-Phospho-alpha-D-ribose 1-diphosphate (R01073, EC 2.4.2.18). Catalysed by anthranilate phosphoribosyltransferase: trpD (NK8_24440).
(3) N-(5-Phospho-D-ribosyl)anthranilate <=> 1-(2-Carboxyphenylamino)-1-deoxy-D-ribulose 5-phosphate (R03509, EC 5.3.1.24). Catalysed by phosphoribosylanthranilate isomerase: NK8_30570.
(4) 1-(2-Carboxyphenylamino)-1-deoxy-D-ribulose 5-phosphate => Indoleglycerol phosphate. 1-(2-Carboxyphenylamino)-1-deoxy-D-ribulose 5-phosphate <=> Indoleglycerol phosphate + CO2 + H2O (R03508, EC 4.1.1.48). Catalysed by indole-3-glycerol phosphate synthase: trpC (NK8_24450).
(5) Indoleglycerol phosphate => L-Tryptophan. L-Serine + Indoleglycerol phosphate <=> L-Tryptophan + D-Glyceraldehyde 3-phosphate + H2O (R02722, EC 4.2.1.20). Catalysed by tryptophan synthase alpha chain: NK8_30600; tryptophan synthase beta chain: trpB (NK8_30580).

[Ornithine biosynthesis, glutamate => ornithine (module M00028, complete in this genome)]
(1) L-Glutamate => N-Acetyl-L-glutamate. Acetyl-CoA + L-Glutamate <=> CoA + N-Acetyl-L-glutamate (R00259, EC 2.3.1.1). Catalysed by glutamate N-acetyltransferase / amino-acid N-acetyltransferase: argJ (NK8_24020); amino-acid N-acetyltransferase: argA (NK8_09590).
(2) N-Acetyl-L-glutamate => N-Acetyl-L-glutamate 5-phosphate. ATP + N-Acetyl-L-glutamate <=> ADP + N-Acetyl-L-glutamate 5-phosphate (R02649, EC 2.7.2.8). Catalysed by acetylglutamate kinase: argB (NK8_00520).
(3) N-Acetyl-L-glutamate 5-phosphate => N-Acetyl-L-glutamate 5-semialdehyde. N-Acetyl-L-glutamate 5-semialdehyde + Orthophosphate + NADP+ <=> N-Acetyl-L-glutamate 5-phosphate + NADPH + H+ (R03443, EC 1.2.1.38). Catalysed by N-acetyl-gamma-glutamyl-phosphate reductase: argC (NK8_26270), argC (NK8_66550).
(4) N-Acetyl-L-glutamate 5-semialdehyde => N-Acetylornithine. N-Acetylornithine + 2-Oxoglutarate <=> N-Acetyl-L-glutamate 5-semialdehyde + L-Glutamate (R02283, EC 2.6.1.11). Catalysed by acetylornithine/N-succinyldiaminopimelate aminotransferase: NK8_06320.
(5) N-Acetylornithine => L-Ornithine. N-Acetylornithine + H2O <=> Acetate + L-Ornithine (R00669, EC 3.5.1.16). Catalysed by acetylornithine deacetylase: argE (NK8_13740), argE (NK8_81260). Alternatively: N-Acetylornithine + L-Glutamate <=> L-Ornithine + N-Acetyl-L-glutamate (R02282, EC 2.3.1.35). Catalysed by glutamate N-acetyltransferase / amino-acid N-acetyltransferase: argJ.

[Glycolysis, core module involving three-carbon compounds (module M00002, complete in this genome)]
(1) Glycerone phosphate <=> D-Glyceraldehyde 3-phosphate. D-Glyceraldehyde 3-phosphate <=> Glycerone phosphate (R01015, EC 5.3.1.1). Catalysed by triosephosphate isomerase (TIM): NK8_17730.
(2) D-Glyceraldehyde 3-phosphate <=> 3-Phospho-D-glyceroyl phosphate. D-Glyceraldehyde 3-phosphate + Orthophosphate + NAD+ <=> 3-Phospho-D-glyceroyl phosphate + NADH + H+ (R01061, EC 1.2.1.12). Catalysed by glyceraldehyde 3-phosphate dehydrogenase (phosphorylating): gap (NK8_23360).
(3) 3-Phospho-D-glyceroyl phosphate <=> 3-Phospho-D-glycerate. ATP + 3-Phospho-D-glycerate <=> ADP + 3-Phospho-D-glyceroyl phosphate (R01512, EC 2.7.2.3). Catalysed by phosphoglycerate kinase: NK8_05320.
(4) 3-Phospho-D-glycerate <=> 2-Phospho-D-glycerate. 2-Phospho-D-glycerate <=> 3-Phospho-D-glycerate (R01518, EC 5.4.2.11). Catalysed by 2,3-bisphosphoglycerate-dependent phosphoglycerate mutase: gpmA (NK8_01920); 2,3-bisphosphoglycerate-dependent phosphoglycerate mutase: NK8_03230.
(5) 2-Phospho-D-glycerate <=> Phosphoenolpyruvate. 2-Phospho-D-glycerate <=> Phosphoenolpyruvate + H2O (R00658, EC 4.2.1.11). Catalysed by enolase 1/2/3: eno (NK8_18330), eno (NK8_53700).
(6) Phosphoenolpyruvate => Pyruvate. ATP + Pyruvate <=> ADP + Phosphoenolpyruvate (R00200, EC 2.7.1.40). Catalysed by pyruvate kinase: pyk (NK8_05330).

[Threonine biosynthesis, aspartate => homoserine => threonine (module M00018, complete in this genome)]
(1) L-Aspartate => 4-Phospho-L-aspartate. Reaction R00480 (NK8_18000), as in step 1 of module M00016.
(2) 4-Phospho-L-aspartate => L-Aspartate 4-semialdehyde. Reaction R02291 (asd), as in step 2 of module M00016.
(3) L-Aspartate 4-semialdehyde => L-Homoserine. L-Homoserine + NAD+ <=> L-Aspartate 4-semialdehyde + NADH + H+ (R01773, EC 1.1.1.3). Catalysed by homoserine dehydrogenase: NK8_13630. Alternatively: L-Homoserine + NADP+ <=> L-Aspartate 4-semialdehyde + NADPH + H+ (R01775, EC 1.1.1.3). Catalysed by homoserine dehydrogenase: NK8_13630.
(4) L-Homoserine => O-Phospho-L-homoserine. ATP + L-Homoserine <=> ADP + O-Phospho-L-homoserine (R01771, EC 2.7.1.39). Catalysed by homoserine kinase type II: NK8_31080.
(5) O-Phospho-L-homoserine => L-Threonine. O-Phospho-L-homoserine + H2O <=> L-Threonine + Orthophosphate (R01466, EC 4.2.3.1). Catalysed by threonine synthase: NK8_13640.

[Pentose phosphate pathway, non-oxidative phase, fructose-6P => ribose-5P (module M00007, complete in this genome)]
(1) D-Fructose 6-phosphate + D-Glyceraldehyde 3-phosphate <=> D-Erythrose 4-phosphate + D-Xylulose 5-phosphate (R01067, EC 2.2.1.1). Catalysed by transketolase: tkt (NK8_13240), tkt (NK8_23370), tkt (NK8_41460), NK8_43520, NK8_43530, tkt (NK8_43560), NK8_43600, NK8_43610, NK8_59780, NK8_59790.
(2) D-Erythrose 4-phosphate + D-Fructose 6-phosphate <=> Sedoheptulose 7-phosphate + D-Glyceraldehyde 3-phosphate. Sedoheptulose 7-phosphate + D-Glyceraldehyde 3-phosphate <=> D-Erythrose 4-phosphate + D-Fructose 6-phosphate (R08575, EC 2.2.1.2). Catalysed by transaldolase: tal (NK8_08700).
(3) Sedoheptulose 7-phosphate + D-Glyceraldehyde 3-phosphate <=> D-Ribose 5-phosphate + D-Xylulose 5-phosphate (R01641, EC 2.2.1.1). Catalysed by transketolase: tkt, NK8_43520, NK8_43530, NK8_43600, NK8_43610, NK8_59780, NK8_59790.
(4) D-Xylulose 5-phosphate <=> D-Ribulose 5-phosphate. D-Ribulose 5-phosphate <=> D-Xylulose 5-phosphate (R01529, EC 5.1.3.1). Catalysed by ribulose-phosphate 3-epimerase: rpe (NK8_24400).
(5) D-Ribulose 5-phosphate <=> D-Ribose 5-phosphate. D-Ribose 5-phosphate <=> D-Ribulose 5-phosphate (R01056, EC 5.3.1.6). Catalysed by ribose 5-phosphate isomerase A: rpiA (NK8_16600).

[Serine biosynthesis, glycerate-3P => serine (module M00020, complete in this genome)]
(1) 3-Phospho-D-glycerate <=> 3-Phosphonooxypyruvate. 3-Phospho-D-glycerate + NAD+ <=> 3-Phosphonooxypyruvate + NADH + H+ (R01513, EC 1.1.1.95). Catalysed by D-3-phosphoglycerate dehydrogenase / 2-oxoglutarate reductase: NK8_00150, NK8_51510, NK8_73680, NK8_76260.
(2) 3-Phosphonooxypyruvate <=> O-Phospho-L-serine. O-Phospho-L-serine + 2-Oxoglutarate <=> 3-Phosphonooxypyruvate + L-Glutamate (R04173, EC 2.6.1.52). Catalysed by phosphoserine aminotransferase: serC (NK8_20850).
(3) O-Phospho-L-serine => L-Serine. O-Phospho-L-serine + H2O <=> L-Serine + Orthophosphate (R00582, EC 3.1.3.3). Catalysed by phosphoserine phosphatase: serB (NK8_15740).

[Phenylalanine biosynthesis, chorismate => phenylpyruvate => phenylalanine (module M00024, complete in this genome)]
(1) Chorismate <=> Prephenate (R01715, EC 5.4.99.5). Catalysed by chorismate mutase: NK8_07430; chorismate mutase / prephenate dehydratase: pheA (NK8_20840).
(2) Prephenate => Phenylpyruvate. Prephenate <=> Phenylpyruvate + H2O + CO2 (R01373, EC 4.2.1.51, 4.2.1.91). Catalysed by cyclohexadienyl dehydratase: NK8_27640; chorismate mutase / prephenate dehydratase: pheA.
(3) Phenylpyruvate => L-Phenylalanine. L-Phenylalanine + 2-Oxoglutarate <=> Phenylpyruvate + L-Glutamate (R00694, EC 2.6.1.57, 2.6.1.9). Catalysed by histidinol-phosphate aminotransferase: NK8_02320, NK8_25050; aromatic-amino-acid transaminase: NK8_09940, NK8_52560, NK8_62430, NK8_82250.

[Tyrosine biosynthesis, chorismate => HPP => tyrosine (module M00025, complete in this genome)]
(1) Chorismate => Prephenate. Reaction R01715 (NK8_07430, pheA), as in step 1 of module M00024.
(2) Prephenate => 3-(4-Hydroxyphenyl)pyruvate. Prephenate + NAD+ <=> 3-(4-Hydroxyphenyl)pyruvate + CO2 + NADH + H+ (R01728, EC 1.3.1.12). Catalysed by prephenate dehydrogenase: NK8_20830.
(3) 3-(4-Hydroxyphenyl)pyruvate => L-Tyrosine. L-Tyrosine + 2-Oxoglutarate <=> 3-(4-Hydroxyphenyl)pyruvate + L-Glutamate (R00734, EC 2.6.1.57, 2.6.1.9). Catalysed by histidinol-phosphate aminotransferase: NK8_02320, NK8_25050; aromatic-amino-acid transaminase: NK8_09940, NK8_52560, NK8_62430, NK8_82250.

[Citrate cycle, first carbon oxidation, oxaloacetate => 2-oxoglutarate (module M00010, complete in this genome)]
(1) Oxaloacetate + Acetyl-CoA => Citrate. Citrate + CoA <=> Acetyl-CoA + H2O + Oxaloacetate (R00351, EC 2.3.3.1, 2.3.3.5). Catalysed by citrate synthase: gltA (NK8_30480), NK8_32360, NK8_68320, NK8_83790; 2-methylcitrate synthase: prpC (NK8_30390), prpC (NK8_79460).
(2) Citrate => Isocitrate. Citrate <=> cis-Aconitate + H2O (R01325, EC 4.2.1.3). Catalysed by aconitate hydratase: acnA (NK8_30360); aconitate hydratase 2 / 2-methylisocitrate dehydratase: acnB (NK8_49160). Then: Isocitrate <=> cis-Aconitate + H2O (R01900, EC 4.2.1.3). Catalysed by aconitate hydratase: acnA; aconitate hydratase 2 / 2-methylisocitrate dehydratase: acnB. Alternatively: Citrate <=> Isocitrate (R01324, EC 4.2.1.3). Catalysed by aconitate hydratase: acnA; aconitate hydratase 2 / 2-methylisocitrate dehydratase: acnB.
(3) Isocitrate => 2-Oxoglutarate. Isocitrate + NADP+ <=> Oxalosuccinate + NADPH + H+ (R01899, EC 1.1.1.42). Catalysed by isocitrate dehydrogenase: icd (NK8_06040), NK8_42060. Then: Oxalosuccinate <=> 2-Oxoglutarate + CO2 (R00268, EC 1.1.1.42). Catalysed by isocitrate dehydrogenase: icd, NK8_42060. Alternatively: Isocitrate + NADP+ <=> 2-Oxoglutarate + CO2 + NADPH + H+ (R00267, EC 1.1.1.42). Catalysed by isocitrate dehydrogenase: icd, NK8_42060.

[Proline biosynthesis, glutamate => proline (module M00015, complete in this genome)]
(1) L-Glutamate => L-Glutamyl 5-phosphate. ATP + L-Glutamate <=> ADP + L-Glutamyl 5-phosphate (R00239, EC 2.7.2.11). Catalysed by glutamate 5-kinase: NK8_23870.
(2) L-Glutamyl 5-phosphate => L-Glutamate 5-semialdehyde. L-Glutamate 5-semialdehyde + Orthophosphate + NADP+ <=> L-Glutamyl 5-phosphate + NADPH + H+ (R03313, EC 1.2.1.41). Catalysed by glutamate-5-semialdehyde dehydrogenase: NK8_23220.
(3) L-Glutamate 5-semialdehyde => (S)-1-Pyrroline-5-carboxylate. L-Glutamate 5-semialdehyde <=> (S)-1-Pyrroline-5-carboxylate + H2O (R03314). Non-enzymatic.
(4) (S)-1-Pyrroline-5-carboxylate => L-Proline. L-Proline + NADP+ <=> (S)-1-Pyrroline-5-carboxylate + NADPH + H+ (R01251, EC 1.5.1.2). Catalysed by pyrroline-5-carboxylate reductase: NK8_03600, NK8_58870.

[Arginine biosynthesis, ornithine => arginine (module M00844, complete in this genome)]
(1) Carbamoyl phosphate + L-Ornithine => L-Citrulline. Carbamoyl phosphate + L-Ornithine <=> Orthophosphate + L-Citrulline (R01398, EC 2.1.3.3). Catalysed by ornithine carbamoyltransferase: argF (NK8_22510).
(2) L-Citrulline + L-Aspartate => N-(L-Arginino)succinate. ATP + L-Citrulline + L-Aspartate <=> AMP + Diphosphate + N-(L-Arginino)succinate (R01954, EC 6.3.4.5). Catalysed by argininosuccinate synthase: NK8_22520.
(3) N-(L-Arginino)succinate => L-Arginine + Fumarate. N-(L-Arginino)succinate <=> Fumarate + L-Arginine (R01086, EC 4.3.2.1). Catalysed by argininosuccinate lyase: argH (NK8_06930), argH (NK8_44990).

[Methionine biosynthesis, aspartate => homoserine => methionine (module M00017, partly present)]
(1) L-Aspartate => 4-Phospho-L-aspartate. Reaction R00480 (NK8_18000), as in step 1 of module M00016.
(2) 4-Phospho-L-aspartate => L-Aspartate 4-semialdehyde. Reaction R02291 (asd), as in step 2 of module M00016.
(3) L-Aspartate 4-semialdehyde => L-Homoserine. Reaction R01773 (NK8_13630), as in step 3 of module M00018. Alternatively: Reaction R01775 (NK8_13630), as in step 3 of module M00018.
(4) L-Homoserine => O-Succinyl-L-homoserine. Succinyl-CoA + L-Homoserine <=> CoA + O-Succinyl-L-homoserine (R01777, EC 2.3.1.46). Catalysed by homoserine O-acetyltransferase/O-succinyltransferase: NK8_00480, NK8_72130.
(5) O-Succinyl-L-homoserine => L-Cystathionine. Reaction R03260. No gene is listed for this step.
(6) From the product of step 3: L-Homoserine => O-Phospho-L-homoserine. Reaction R01771 (NK8_31080), as in step 4 of module M00018.
(7) O-Phospho-L-homoserine => L-Cystathionine. Reaction R13363. No gene is listed for this step.
(8) L-Cystathionine => L-Homocysteine. L-Cystathionine + H2O <=> L-Homocysteine + Ammonia + Pyruvate (R01286, EC 4.4.1.13). Catalysed by cysteine-S-conjugate beta-lyase: NK8_15750, metC (NK8_80060).
(9) L-Homocysteine => L-Methionine. 5-Methyltetrahydrofolate + L-Homocysteine <=> Tetrahydrofolate + L-Methionine (R00946, EC 2.1.1.13). Catalysed by 5-methyltetrahydrofolate--homocysteine methyltransferase: metH (NK8_01430), NK8_01440. Alternatively: 5-Methyltetrahydropteroyltri-L-glutamate + L-Homocysteine <=> Tetrahydropteroyltri-L-glutamate + L-Methionine (R04405, EC 2.1.1.14). Catalysed by 5-methyltetrahydropteroyltriglutamate--homocysteine methyltransferase: metE (NK8_77240).

[Isoleucine biosynthesis, pyruvate => 2-oxobutanoate (module M00535, partly present)]
(1) Pyruvate => (R)-2-Methylmalate. Reaction R07399. No gene is listed for this step.
(2) (R)-2-Methylmalate => 2-Methylmaleate. (R)-2-Methylmalate <=> 2-Methylmaleate + H2O (R03896, EC 4.2.1.35). Catalysed by 3-isopropylmalate/(R)-2-methylmalate dehydratase large subunit: leuC (NK8_30510), leuC (NK8_49620), NK8_55670, leuC (NK8_56260), leuC (NK8_75930); 3-isopropylmalate/(R)-2-methylmalate dehydratase small subunit: leuD (NK8_30520), leuD (NK8_49630), leuD (NK8_56270), NK8_69570, leuD (NK8_75940).
(3) 2-Methylmaleate => D-erythro-3-Methylmalate. 2-Methylmaleate + H2O <=> D-erythro-3-Methylmalate (R03898, EC 4.2.1.35). Catalysed by 3-isopropylmalate/(R)-2-methylmalate dehydratase large subunit: leuC, NK8_55670; 3-isopropylmalate/(R)-2-methylmalate dehydratase small subunit: leuD, NK8_69570.
(4) D-erythro-3-Methylmalate => 2-Oxobutanoate. 2-Oxobutanoate + CO2 + NADH + H+ <=> D-erythro-3-Methylmalate + NAD+ (R00994, EC 1.1.1.85). Catalysed by 3-isopropylmalate dehydrogenase: leuB (NK8_30530), leuB (NK8_75950).

[Further reactions]
* N-Acetyl-L-citrulline => L-Citrulline. N-Acetyl-L-citrulline + H2O <=> Acetate + L-Citrulline (R09107, EC 3.5.1.16). Catalysed by acetylornithine deacetylase: argE.
* L-Threonine => 2-Oxobutanoate. L-Threonine <=> 2-Oxobutanoate + Ammonia (R00996, EC 4.3.1.19). Catalysed by threonine dehydratase: ilvA (NK8_02820), NK8_13730, eutB (NK8_38230).
* L-Methionine => S-Adenosyl-L-methionine. Orthophosphate + Diphosphate + S-Adenosyl-L-methionine <=> ATP + L-Methionine + H2O (R00177, EC 2.5.1.6). Catalysed by S-adenosylmethionine synthetase: NK8_28380.
* S-Adenosyl-L-homocysteine => S-Ribosyl-L-homocysteine. S-Adenosyl-L-homocysteine + H2O <=> S-Ribosyl-L-homocysteine + Adenine (R00194, EC 3.2.2.9). Catalysed by adenosylhomocysteine nucleosidase: NK8_18830.
* D-Fructose 1,6-bisphosphate <=> D-Glyceraldehyde 3-phosphate. D-Fructose 1,6-bisphosphate <=> Glycerone phosphate + D-Glyceraldehyde 3-phosphate (R01068, EC 4.1.2.13). Catalysed by fructose-bisphosphate aldolase, class I: NK8_62720; fructose-bisphosphate aldolase, class II: NK8_05340, NK8_41450.
* Prephenate => L-Arogenate. Oxaloacetate + L-Arogenate <=> L-Aspartate + Prephenate (R01731, EC 2.6.1.57). Catalysed by aromatic-amino-acid transaminase: NK8_09940, NK8_52560, NK8_62430, NK8_82250.
* L-Arogenate => L-Phenylalanine. L-Arogenate <=> L-Phenylalanine + H2O + CO2 (R00691, EC 4.2.1.51, 4.2.1.91). Catalysed by cyclohexadienyl dehydratase: NK8_27640; chorismate mutase / prephenate dehydratase: pheA.
* L-Serine => O-Acetyl-L-serine. L-Serine + Acetyl-CoA <=> O-Acetyl-L-serine + CoA (R00586, EC 2.3.1.30). Catalysed by serine O-acetyltransferase: cysE (NK8_18090), NK8_39240, NK8_81460.
* D-Ribose 5-phosphate => 5-Phospho-alpha-D-ribose 1-diphosphate. ATP + D-Ribose 5-phosphate <=> AMP + 5-Phospho-alpha-D-ribose 1-diphosphate (R01049, EC 2.7.6.1). Catalysed by ribose-phosphate pyrophosphokinase: NK8_02350.
* 3-Methyl-2-oxobutanoic acid => alpha-Isopropylmalate. alpha-Isopropylmalate + CoA <=> Acetyl-CoA + 3-Methyl-2-oxobutanoic acid + H2O (R01213, EC 2.3.3.13). Catalysed by 2-isopropylmalate synthase: leuA (NK8_02230), NK8_17790, NK8_57340.
* alpha-Isopropylmalate => (2R,3S)-3-Isopropylmalate. (2R,3S)-3-Isopropylmalate <=> alpha-Isopropylmalate (R10170, EC 4.2.1.33). Catalysed by 3-isopropylmalate/(R)-2-methylmalate dehydratase large subunit: leuC, NK8_55670; 3-isopropylmalate/(R)-2-methylmalate dehydratase small subunit: leuD, NK8_69570.
* (2R,3S)-3-Isopropylmalate => 4-Methyl-2-oxopentanoate. (2R,3S)-3-Isopropylmalate + NAD+ <=> 4-Methyl-2-oxopentanoate + CO2 + NADH + H+ (R10052, EC 1.1.1.85). Catalysed by 3-isopropylmalate dehydrogenase: leuB.
* L-Aspartate => L-Alanine. L-Aspartate <=> L-Alanine + CO2 (R00397, EC 4.1.1.12). Catalysed by aspartate 4-decarboxylase: NK8_55190.
* L-Aspartate => L-Asparagine. ATP + L-Aspartate + L-Glutamine + H2O <=> AMP + Diphosphate + L-Asparagine + L-Glutamate (R00578, EC 6.3.5.4). Catalysed by asparagine synthase (glutamine-hydrolysing): asnB (NK8_81620).
* L-Glutamate => L-Glutamine. ATP + L-Glutamate + Ammonia <=> ADP + Orthophosphate + L-Glutamine (R00253, EC 6.3.1.2). Catalysed by glutamine synthetase: glnA (NK8_09700), NK8_39140, NK8_54860.
* L-Glutamine => L-Glutamate. 2 L-Glutamate + NADP+ <=> L-Glutamine + 2-Oxoglutarate + NADPH + H+ (R00114, EC 1.4.1.13). Catalysed by glutamate synthase (NADPH) large chain: NK8_25240; glutamate synthase (NADPH) small chain: NK8_25230.
* L-Threonine <=> Glycine. L-Threonine <=> Glycine + Acetaldehyde (R00751, EC 4.1.2.48). Catalysed by threonine aldolase: ltaE (NK8_11980), NK8_19040, NK8_69780.
* Glycine <=> L-Serine. 5,10-Methylenetetrahydrofolate + Glycine + H2O <=> Tetrahydrofolate + L-Serine (R00945, EC 2.1.2.1). Catalysed by glycine hydroxymethyltransferase: NK8_22880, NK8_58910, NK8_81150.
* L-Serine => Pyruvate. L-Serine <=> Pyruvate + Ammonia (R00220, EC 4.3.1.17, 4.3.1.19). Catalysed by L-serine dehydratase: NK8_27420, NK8_29530; threonine dehydratase: ilvA, NK8_13730, eutB.
* 2-Oxoglutarate <=> L-Glutamate. L-Alanine + 2-Oxoglutarate <=> Pyruvate + L-Glutamate (R00258, EC 2.6.1.2). Catalysed by alanine-synthesizing transaminase: NK8_13620.
* (S)-1-Pyrroline-5-carboxylate => L-Proline. L-Proline + NAD+ <=> (S)-1-Pyrroline-5-carboxylate + NADH + H+ (R01248, EC 1.5.1.2). Catalysed by pyrroline-5-carboxylate reductase: NK8_03600, NK8_58870.
* O-Acetyl-L-serine => S-Sulfo-L-cysteine. O-Acetyl-L-serine + Thiosulfate <=> S-Sulfo-L-cysteine + Acetate (R03132, EC 2.5.1.144). Catalysed by S-sulfo-L-cysteine synthase (O-acetyl-L-serine-dependent): cysM (NK8_20720).
* L-Histidinol => L-Histidine. L-Histidinol + 2 NAD+ + H2O <=> L-Histidine + 2 NADH + 2 H+ (R01158, EC 1.1.1.23). Catalysed by histidinol dehydrogenase: hisD.
* L-Leucine <=> 4-Methyl-2-oxopentanoate. L-Leucine + 2-Oxoglutarate <=> 4-Methyl-2-oxopentanoate + L-Glutamate (R01090, EC 2.6.1.42). Catalysed by branched-chain amino acid aminotransferase: NK8_05290, NK8_57330.

[Modules complete in this genome]
* Valine/isoleucine biosynthesis, pyruvate => valine / 2-oxobutanoate => isoleucine (M00019)
* Serine biosynthesis, glycerate-3P => serine (M00020)
* Shikimate pathway, phosphoenolpyruvate + erythrose-4P => chorismate (M00022)
* Tryptophan biosynthesis, chorismate => tryptophan (M00023)
* Phenylalanine biosynthesis, chorismate => phenylpyruvate => phenylalanine (M00024)
* Tyrosine biosynthesis, chorismate => HPP => tyrosine (M00025)
* Histidine biosynthesis, PRPP => histidine (M00026)
* Ornithine biosynthesis, glutamate => ornithine (M00028)
* Citrate cycle, first carbon oxidation, oxaloacetate => 2-oxoglutarate (M00010)
* Glycolysis, core module involving three-carbon compounds (M00002)
* PRPP biosynthesis, ribose-5P => PRPP (M00005)
* Pentose phosphate pathway, non-oxidative phase, fructose-6P => ribose-5P (M00007)
* Proline biosynthesis, glutamate => proline (M00015)
* Lysine biosynthesis, succinyl-DAP pathway, aspartate => lysine (M00016)
* Threonine biosynthesis, aspartate => homoserine => threonine (M00018)
* Isoleucine biosynthesis, threonine => 2-oxobutanoate => isoleucine (M00570)
* Leucine biosynthesis, 2-oxoisovalerate => 2-oxoisocaproate (M00432)
* Arginine biosynthesis, ornithine => arginine (M00844)
